SRR9206479.asm1 (Gibbons-Lab/2021_microbiome_course_data): Nucleotides and nucleic acids
Organism: an organism or community that the file does not name
10 reactions and 6 genes.
The model file names no subsystems; reactions are grouped by the subsystem or pathway that their identifiers have in BiGG, VMH, KEGG or MetaCyc, so a group may be only a fragment of its pathway.

reaction | equation | compartment | EC | gene rule | PMID
3  nucleotidase  guanosine 3  phosphate | Guanosine 3 phosphate + H2O ⇌ Guanosine + Phosphate | cytosol | 3.1.3.6 | k141_45_344 | -
Deoxycytidine kinase | ATP + Deoxycytidine → ADP + DCMP + H+ | cytosol | 2.7.1.145, 2.7.1.213, 2.7.1.74 | k141_47_32 | -
Deoxyinosine kinase | ATP + Deoxyinosine → ADP + DIMP C10H12N4O7P + H+ | cytosol | - | k141_16_38 | -
NAD kinase  GTP | GTP + NAD+ → GDP + H+ + NADP+ | cytosol | 2.7.1.23 | k141_60_45 | -
NAD kinase  dATP | DATP + NAD+ → DADP + H+ + NADP+ | cytosol | 2.7.1.23 | k141_60_45 | -
NAD kinase  dGTP | DGTP + NAD+ → DGDP + H+ + NADP+ | cytosol | 2.7.1.23 | k141_60_45 | -
NAD kinase  dCTP | DCTP + NAD+ → DCDP + H+ + NADP+ | cytosol | 2.7.1.23 | k141_60_45 | -
NAD kinase  dTTP | DTTP + NAD+ → DTDP + H+ + NADP+ | cytosol | 2.7.1.23 | k141_60_45 | -
Phosphoribosylformylglycinamidine synthase | ATP + N2-Formyl-N1-(5-phospho-D-ribosyl)glycinamide + L-Glutamine + H2O → ADP + 2-(Formamido)-N1-(5-phospho-D-ribosyl)acetamidine + L-Glutamate + 2 H+ + Phosphate | cytosol | 6.3.5.3 | k141_18_15 | -
Phosphoribosylaminoimidazole synthetase | ATP + 2-(Formamido)-N1-(5-phospho-D-ribosyl)acetamidine → ADP + 5-amino-1-(5-phospho-D-ribosyl)imidazole + H+ + Phosphate | cytosol | 6.3.3.1 | k141_18_18 | -

Genes: k141_45_344, k141_47_32, k141_16_38, k141_60_45, k141_18_18, k141_18_15